One subsystem of AGORA2 Streptococcus mutans TCI 173, a genome-scale metabolic model of Streptococcus mutans TCI 173, version 2.01: 4 reactions and 3 genes.

1. Dimethylallyltranstransferase, EC 2.5.1.1
   Dimethylallyl diphosphate + Isopentenyl diphosphate -> Geranyl diphosphate + Diphosphate  (cytosol)
   Genes: unknown gene and K97_RS0102570 and unknown genes

2. Geranyltranstransferase, EC 2.5.1.10
   Geranyl diphosphate + Isopentenyl diphosphate -> Farnesyl diphosphate + Diphosphate  (cytosol)
   Genes: unknown genes and K97_RS0102570 and unknown gene) or K97_RS0102570

3. Farnesyltranstransferase (Trans, Trans, Cis-Geranylgeranyl Diphosphate-Generating), EC 2.5.1.-
   Farnesyl diphosphate + Isopentenyl diphosphate -> Diphosphate + trans,trans,cis-Geranylgeranyl diphosphate  (cytosol)
   Genes: K97_RS0107870

4. Squalene epoxidase (nad[c])
   proton + Nicotinamide adenine dinucleotide - reduced + O2 + squalene -> (S)-2,3-epoxysqualene + Water + Nicotinamide adenine dinucleotide  (cytosol)
   Genes: WP_002265388.1

Subsystem: Cholesterol metabolism